A KEGG organism pathway
Organism: Pseudomonas aeruginosa M18 (Prokaryotes > Bacteria > other Gammaproteobacteria > Pseudomonas)
Projected from a reference pathway through KEGG orthologs, so not all of it need apply to this organism.

[Reactions]
- 5-Oxoproline => L-Glutamate. ATP + 5-Oxoproline + 2 H2O <=> ADP + Orthophosphate + L-Glutamate (R00251, EC 3.5.2.9). Catalysed by 5-oxoprolinase (ATP-hydrolysing) subunit A: PAM18_0491, PAM18_2931, PAM18_4602; 5-oxoprolinase (ATP-hydrolysing) subunit B: PAM18_2932, PAM18_4601; 5-oxoprolinase (ATP-hydrolysing) subunit C: PAM18_2933.
- Glutathione => Cys-Gly + L-Glutamate. Glutathione + H2O <=> Cys-Gly + L-Glutamate (R00494, EC 3.4.19.13). Catalysed by gamma-glutamyltranspeptidase / glutathione hydrolase: PAM18_0164, PAM18_0359, ggt (PAM18_3564).
- Glutathione + L-Amino acid => (5-L-Glutamyl)-L-amino acid + Cys-Gly. Glutathione + L-Amino acid <=> Cys-Gly + (5-L-Glutamyl)-L-amino acid (R01262, EC 2.3.2.2). Catalysed by gamma-glutamyltranspeptidase / glutathione hydrolase: PAM18_0164, PAM18_0359, ggt.
- R-S-Glutathione => R-S-Cysteinylglycine + L-Glutamate. R-S-Glutathione + H2O <=> R-S-Cysteinylglycine + L-Glutamate (R03916, EC 2.3.2.2). Catalysed by gamma-glutamyltranspeptidase / glutathione hydrolase: PAM18_0164, PAM18_0359, ggt.

This pathway is Glutathione metabolism - Pseudomonas aeruginosa M18.
KEGG pathway paf00480
Class: Metabolism > Metabolism of other amino acids

[Modules complete in this genome]
- Glutathione biosynthesis, glutamate => glutathione (M00118)
